One subsystem of 2702.499 (emmamglass/bacterialvaginosis_interactions), a genome-scale metabolic model of Gardnerella vaginalis: 4 reactions and 2 genes.
The model file names no subsystems; reactions are grouped by the subsystem or pathway that their identifiers have in BiGG, VMH, KEGG or MetaCyc, so a group may be only a fragment of its pathway.
Identifiers like gvg:HMPREF0421_20841 are KEGG genes, often of other species, which seem to stand in for this genome's matching genes.

- 2-Phenyl-1,3-propanediol monocarbamate + NAD <=> 3-Carbamoyl-2-phenylpropionaldehyde + NADH + H+ in the cytosol. 2-phenyl-1,3-propanediol monocarbamate:NAD+ oxidoreductase (EC 1.1.1.1), encoded by gvg:HMPREF0421_20841.
- 4-Hydroxy-5-phenyltetrahydro-1,3-oxazin-2-one + NAD => 5-Phenyl-1,3-oxazinane-2,4-dione + NADH + H+ in the cytosol. 4-hydroxy-5-phenyltetrahydro-1,3-oxazin-2-one:NAD+ oxidoreductase (EC 1.1.1.1), encoded by gvg:HMPREF0421_20841.
- Aldophosphamide + NADH + H+ <=> Alcophosphamide + NAD in the cytosol. alcophosphamide:NAD+ oxidoreductase (EC 1.1.1.1), encoded by gvg:HMPREF0421_20841.
- GSH + Aldophosphamide <=> 4-Glutathionyl cyclophosphamide + H2O in the cytosol. 4-Glutathionyl Cyclophosphamide Hydrolase (EC 2.5.1.18), encoded by abs:AZOBR_p1130155.

Genes: gvg:HMPREF0421_20841, abs:AZOBR_p1130155

Subsystem: Drug metabolism - cytochrome P450